796942.0 (lanl/friendlyNets): ubiquinol-8 biosynthesis (eukaryotic)
Organism: Stomatobaculum longum
3 reactions.
The model file names no subsystems; reactions are grouped by the subsystem or pathway that their identifiers have in BiGG, VMH, KEGG or MetaCyc, so a group may be only a fragment of its pathway.

- NADPH + O2 + H+ + 3-Octaprenyl-4-hydroxybenzoate => 3,4-dihydroxy-5-all-trans-octaprenylbenzoate + H2O + NADP in the cytosol. RXN-9277 (EC 1.14.13.-), no gene assigned.
- S-Adenosyl-L-methionine + 3,4-dihydroxy-5-all-trans-octaprenylbenzoate => S-Adenosyl-homocysteine + H+ + 3-(3,7,11,15,19,23-octamethyltetracosa-2,6,10,14,18,22-hexaenyl) -4-hydroxy-5-methoxy-benzoic acid in the cytosol. 3-octaprenyl-4,5-dihydroxybenzoate methyltransferase (EC 2.1.1.114), no gene assigned.
- 3-(3,7,11,15,19,23-octamethyltetracosa-2,6,10,14,18,22-hexaenyl) -4-hydroxy-5-methoxy-benzoic acid + H+ => CO2 + 2-Octaprenyl-6-methoxyphenol in the cytosol. RXN-9283 (EC 4.1.1.-), no gene assigned.